One subsystem of 1206733.4 (emmamglass/ProbioticsAndWomensHealth), a genome-scale metabolic model of Nocardia niigatensis NBRC 100131: 4 reactions and 2 genes.
The model file names no subsystems; reactions are grouped by the subsystem or pathway that their identifiers have in BiGG, VMH, KEGG or MetaCyc, so a group may be only a fragment of its pathway.
Identifiers like sur:STAUR_6105 are KEGG genes, often of other species, which seem to stand in for this genome's matching genes.

1. (+)-linalool,NADH:oxygen oxidoreductase (8-hydroxylating), EC 1.14.13.151
   (+)-Linalool + NADH + O2 + H+ => (E)-3,7-Dimethylocta-1,6-diene-3,8-diol + H2O + NAD  (cytosol)
   Genes: sur:STAUR_6105 or pla:Plav_0029

2. 8-hydroxylinalool,NADH:oxygen 8-oxidoreductase, EC 1.14.13.-, 1.14.13.151
   NADH + O2 + H+ + (E)-3,7-Dimethylocta-1,6-diene-3,8-diol => (2E)-6-hydroxy-2,6-dimethylocta-2,7-dienal + 2 H2O + NAD  (cytosol)
   Genes: sur:STAUR_6105 or pla:Plav_0029

3. (-)-linalool,NADH:oxygen oxidoreductase (8-hydroxylating), EC 1.14.13.151
   (-)-3,7-dimethyl-1,6-octadien-3-ol + NADH + O2 + H+ => H2O + NAD + (E)-3,7-Dimethylocta-1,6-diene-3,8-diol  (cytosol)
   Genes: sur:STAUR_6105 or pla:Plav_0029

4. Geranyl-Diphosphate Diphosphate-Lyase [Cyclizing, (-)-Endo-Fenchol-Forming], EC 4.2.3.10
   H2O + Geranyldiphosphate <=> Fenchyl alcohol + PPi + H+  (cytosol)

Subsystem: Monoterpenoid biosynthesis